ecModel_batch (Yeast-Species-GEMs, ec_yHMPu5000034710_Kluyveromyces_dobzhanskii_GEM): Terpenoid backbone biosynthesis
Organism: an organism that the file does not name
84 reactions and 14 genes.

1. trans-pentaprenyltranstransferase, EC 2.5.1.-
   isopentenyl diphosphate + pentaprenyl diphosphate → diphosphate + hexaprenyl diphosphate  (mitochondrion)
   Genes: COQ1 [A0A0A8L9J0_9SACH]

2. acetyl-CoA C-acetyltransferase, EC 2.3.1.9
   2 acetyl-CoA → acetoacetyl-CoA + coenzyme A  (cytoplasm)
   Genes: ERG10 [A0A0A8L6J9_9SACH]

3. acetyl-CoA C-acetyltransferase (reversible), EC 2.3.1.9
   acetoacetyl-CoA + coenzyme A → 2 acetyl-CoA  (cytoplasm)
   Genes: ERG10 [A0A0A8L6J9_9SACH]

4. hydroxymethylglutaryl CoA synthase (No1)
   acetoacetyl-CoA + acetyl-CoA + H2O + 8.33334e-06 prot_A0A0A8L4H2 → 3-hydroxy-3-methylglutaryl-CoA + coenzyme A + H+  (cytoplasm)
   Genes: ERG13 [A0A0A8L4H2_9SACH]

5. hydroxymethylglutaryl CoA reductase (No1)
   3-hydroxy-3-methylglutaryl-CoA + 2 H+ + 2 NADPH + 1.15741e-05 prot_A0A0A8KZR9 → (R)-mevalonate + coenzyme A + 2 NADP(+)  (cytoplasm)
   Genes: HMG1 [A0A0A8KZR9_9SACH]

6. mevalonate kinase (atp) (No1)
   (R)-mevalonate + ATP + 1.2684e-05 prot_A0A0A8L4J9 → (R)-5-phosphomevalonic acid + ADP + H+  (cytoplasm)
   Genes: ERG12 [A0A0A8L4J9_9SACH]

7. phosphomevalonate kinase (No1)
   (R)-5-phosphomevalonic acid + ATP + 2.7233e-05 prot_A0A0A8L4B7 → (R)-5-diphosphomevalonic acid + ADP  (cytoplasm)
   Genes: ERG8 [A0A0A8L4B7_9SACH]

8. mevalonate pyrophoshate decarboxylase (No1)
   (R)-5-diphosphomevalonic acid + ATP + 5.6689e-05 prot_A0A0A8LCH2 → ADP + carbon dioxide + isopentenyl diphosphate + phosphate  (cytoplasm)
   Genes: MVD1 [A0A0A8LCH2_9SACH]

9. dimethylallyltranstransferase, EC 2.5.1.1, 2.5.1.10
   isopentenyl diphosphate + prenyl diphosphate(3-) → diphosphate + geranyl diphosphate  (cytoplasm)
   Genes: ERG20 [A0A0A8L0R2_9SACH]

10. geranyltranstransferase, EC 2.5.1.1, 2.5.1.10
   geranyl diphosphate + isopentenyl diphosphate → farnesyl diphosphate + diphosphate  (cytoplasm)
   Genes: ERG20 [A0A0A8L0R2_9SACH]

11. farnesyltranstransferase, EC 2.5.1.-, 2.5.1.1, 2.5.1.10, 2.5.1.29
   farnesyl diphosphate + isopentenyl diphosphate → geranylgeranyl diphosphate + diphosphate  (cytoplasm)
   Genes: BTS1 [A0A0A8L7V4_9SACH]

12. isopentenyl-diphosphate D-isomerase, EC 5.3.3.2
   isopentenyl diphosphate → prenyl diphosphate(3-)  (cytoplasm)
   Genes: IDI1 [A0A0A8LAM1_9SACH]

13. isopentenyl-diphosphate D-isomerase (reversible), EC 5.3.3.2
   prenyl diphosphate(3-) → isopentenyl diphosphate  (cytoplasm)
   Genes: IDI1 [A0A0A8LAM1_9SACH]

14. mevalonate kinase (ctp) (No1)
   (R)-mevalonate + CTP + 1.2684e-05 prot_A0A0A8L4J9 → (R)-5-phosphomevalonic acid + CDP + H+  (cytoplasm)
   Genes: ERG12 [A0A0A8L4J9_9SACH]

15. mevalonate kinase (gtp) (No1)
   (R)-mevalonate + GTP + 1.2684e-05 prot_A0A0A8L4J9 → (R)-5-phosphomevalonic acid + GDP + H+  (cytoplasm)
   Genes: ERG12 [A0A0A8L4J9_9SACH]

16. mevalonate kinase (UTP) (No1)
   (R)-mevalonate + UTP + 1.2684e-05 prot_A0A0A8L4J9 → (R)-5-phosphomevalonic acid + H+ + UDP  (cytoplasm)
   Genes: ERG12 [A0A0A8L4J9_9SACH]

17. acetyl-CoA C-acetyltransferase, EC 2.3.1.9
   2 acetyl-CoA → acetoacetyl-CoA + coenzyme A  (mitochondrion)
   Genes: ERG10 [A0A0A8L6J9_9SACH]

18. acetyl-CoA C-acetyltransferase (reversible), EC 2.3.1.9
   acetoacetyl-CoA + coenzyme A → 2 acetyl-CoA  (mitochondrion)
   Genes: ERG10 [A0A0A8L6J9_9SACH]

19. hydroxymethylglutaryl CoA synthase (No1)
   acetoacetyl-CoA [mitochondrion] + acetyl-CoA [mitochondrion] + H2O [mitochondrion] + 8.33334e-06 prot_A0A0A8L4H2 [cytoplasm] → 3-hydroxy-3-methylglutaryl-CoA [mitochondrion] + coenzyme A [mitochondrion] + H+ [mitochondrion]
   Genes: ERG13 [A0A0A8L4H2_9SACH]

20. CAAX farnesyltransferase (No1)
   4-hydroxybenzoate + nonaprenyl diphosphate + 0.0023148 prot_A0A0A8L758 + 0.0023148 prot_A0A0A8L9S4 → diphosphate + 2 H+ + nonaprenyl 4-hydroxybenzoate  (cytoplasm)
   Genes: RAM1 [A0A0A8L9S4_9SACH] and RAM2 [A0A0A8L758_9SACH]

21. CAAX farnesyltransferase (reversible) (No1)
   diphosphate + 2 H+ + nonaprenyl 4-hydroxybenzoate + 0.0023148 prot_A0A0A8L758 + 0.0023148 prot_A0A0A8L9S4 → 4-hydroxybenzoate + nonaprenyl diphosphate  (cytoplasm)
   Genes: RAM1 [A0A0A8L9S4_9SACH] and RAM2 [A0A0A8L758_9SACH]

22. cis-prenyltransferase step 01 (arm)
   farnesyl diphosphate + isopentenyl diphosphate → pmet_r_0281  (lipid particle)
   Genes: RER2 [A0A0A8L731_9SACH] or SRT1 [A0A0A8LCF5_9SACH]

23. cis-prenyltransferase step 01 (No1)
   pmet_r_0281 [lipid particle] + 8.4175e-05 prot_A0A0A8L731 [cytoplasm] → diphosphate [lipid particle] + geranylgeranyl diphosphate [lipid particle]
   Genes: RER2 [A0A0A8L731_9SACH]

24. cis-prenyltransferase step 02 (arm)
   geranylgeranyl diphosphate + isopentenyl diphosphate → pmet_r_0282  (lipid particle)
   Genes: RER2 [A0A0A8L731_9SACH] or SRT1 [A0A0A8LCF5_9SACH]

25. cis-prenyltransferase step 02 (No1)
   0.00081699 prot_A0A0A8L731 [cytoplasm] + pmet_r_0282 [lipid particle] → diphosphate [lipid particle] + pentaprenyl diphosphate [lipid particle]
   Genes: RER2 [A0A0A8L731_9SACH]

26. cis-prenyltransferase step 03 (arm)
   isopentenyl diphosphate + pentaprenyl diphosphate → pmet_r_0283  (lipid particle)
   Genes: RER2 [A0A0A8L731_9SACH] or SRT1 [A0A0A8LCF5_9SACH]

27. cis-prenyltransferase step 03 (No1)
   0.0075075 prot_A0A0A8L731 [cytoplasm] + pmet_r_0283 [lipid particle] → diphosphate [lipid particle] + hexaprenyl diphosphate [lipid particle]
   Genes: RER2 [A0A0A8L731_9SACH]

28. cis-prenyltransferase step 04 (arm)
   hexaprenyl diphosphate + isopentenyl diphosphate → pmet_r_0284  (lipid particle)
   Genes: RER2 [A0A0A8L731_9SACH] or SRT1 [A0A0A8LCF5_9SACH]

29. cis-prenyltransferase step 04 (No1)
   0.0075075 prot_A0A0A8L731 [cytoplasm] + pmet_r_0284 [lipid particle] → diphosphate [lipid particle] + heptaprenyl diphosphate [lipid particle]
   Genes: RER2 [A0A0A8L731_9SACH]

30. cis-prenyltransferase step 05 (arm)
   heptaprenyl diphosphate + isopentenyl diphosphate → pmet_r_0285  (lipid particle)
   Genes: RER2 [A0A0A8L731_9SACH] or SRT1 [A0A0A8LCF5_9SACH]

31. cis-prenyltransferase step 05 (No1)
   0.0075075 prot_A0A0A8L731 [cytoplasm] + pmet_r_0285 [lipid particle] → diphosphate [lipid particle] + octaprenyl diphosphate [lipid particle]
   Genes: RER2 [A0A0A8L731_9SACH]

32. cis-prenyltransferase step 06 (arm)
   isopentenyl diphosphate + octaprenyl diphosphate → pmet_r_0286  (lipid particle)
   Genes: RER2 [A0A0A8L731_9SACH] or SRT1 [A0A0A8LCF5_9SACH]

33. cis-prenyltransferase step 06 (No1)
   0.0075075 prot_A0A0A8L731 [cytoplasm] + pmet_r_0286 [lipid particle] → diphosphate [lipid particle] + nonaprenyl diphosphate [lipid particle]
   Genes: RER2 [A0A0A8L731_9SACH]

34. cis-prenyltransferase step 07 (arm)
   isopentenyl diphosphate + nonaprenyl diphosphate → pmet_r_0287  (lipid particle)
   Genes: RER2 [A0A0A8L731_9SACH] or SRT1 [A0A0A8LCF5_9SACH]

35. cis-prenyltransferase step 07 (No1)
   0.0075075 prot_A0A0A8L731 [cytoplasm] + pmet_r_0287 [lipid particle] → decaprenyl diphosphate [lipid particle] + diphosphate [lipid particle]
   Genes: RER2 [A0A0A8L731_9SACH]

36. cis-prenyltransferase step 08 (arm)
   decaprenyl diphosphate + isopentenyl diphosphate → pmet_r_0288  (lipid particle)
   Genes: RER2 [A0A0A8L731_9SACH] or SRT1 [A0A0A8LCF5_9SACH]

37. cis-prenyltransferase step 08 (No1)
   0.0075075 prot_A0A0A8L731 [cytoplasm] + pmet_r_0288 [lipid particle] → diphosphate [lipid particle] + undecaprenyl diphosphate [lipid particle]
   Genes: RER2 [A0A0A8L731_9SACH]

38. cis-prenyltransferase step 09 (arm)
   isopentenyl diphosphate + undecaprenyl diphosphate → pmet_r_0289  (lipid particle)
   Genes: RER2 [A0A0A8L731_9SACH] or SRT1 [A0A0A8LCF5_9SACH]

39. cis-prenyltransferase step 09 (No1)
   0.0075075 prot_A0A0A8L731 [cytoplasm] + pmet_r_0289 [lipid particle] → diphosphate [lipid particle] + dodecaprenyl diphosphate [lipid particle]
   Genes: RER2 [A0A0A8L731_9SACH]

40. cis-prenyltransferase step 10 (arm)
   dodecaprenyl diphosphate + isopentenyl diphosphate → pmet_r_0290  (lipid particle)
   Genes: RER2 [A0A0A8L731_9SACH] or SRT1 [A0A0A8LCF5_9SACH]

41. cis-prenyltransferase step 10 (No1)
   0.0075075 prot_A0A0A8L731 [cytoplasm] + pmet_r_0290 [lipid particle] → diphosphate [lipid particle] + tridecaprenyl diphosphate [lipid particle]
   Genes: RER2 [A0A0A8L731_9SACH]

42. cis-prenyltransferase step 11 (arm)
   isopentenyl diphosphate + tridecaprenyl diphosphate → pmet_r_0291  (lipid particle)
   Genes: RER2 [A0A0A8L731_9SACH] or SRT1 [A0A0A8LCF5_9SACH]

43. cis-prenyltransferase step 11 (No1)
   0.0075075 prot_A0A0A8L731 [cytoplasm] + pmet_r_0291 [lipid particle] → diphosphate [lipid particle] + tetradecaprenyl diphosphate [lipid particle]
   Genes: RER2 [A0A0A8L731_9SACH]

44. cis-prenyltransferase step 12 (arm)
   isopentenyl diphosphate + tetradecaprenyl diphosphate → pmet_r_0292  (lipid particle)
   Genes: RER2 [A0A0A8L731_9SACH] or SRT1 [A0A0A8LCF5_9SACH]

45. cis-prenyltransferase step 12 (No1)
   0.0075075 prot_A0A0A8L731 [cytoplasm] + pmet_r_0292 [lipid particle] → diphosphate [lipid particle] + pentadecaprenyl diphosphate [lipid particle]
   Genes: RER2 [A0A0A8L731_9SACH]

46. cis-prenyltransferase step 13 (arm)
   isopentenyl diphosphate + pentadecaprenyl diphosphate → pmet_r_0293  (lipid particle)
   Genes: RER2 [A0A0A8L731_9SACH] or SRT1 [A0A0A8LCF5_9SACH]

47. cis-prenyltransferase step 13 (No1)
   0.0075075 prot_A0A0A8L731 [cytoplasm] + pmet_r_0293 [lipid particle] → diphosphate [lipid particle] + hexadecaprenyl diphosphate [lipid particle]
   Genes: RER2 [A0A0A8L731_9SACH]

48. cis-prenyltransferase step 14 (arm)
   hexadecaprenyl diphosphate + isopentenyl diphosphate → pmet_r_0294  (lipid particle)
   Genes: RER2 [A0A0A8L731_9SACH] or SRT1 [A0A0A8LCF5_9SACH]

49. cis-prenyltransferase step 14 (No1)
   0.0075075 prot_A0A0A8L731 [cytoplasm] + pmet_r_0294 [lipid particle] → diphosphate [lipid particle] + heptadecaprenyl diphosphate [lipid particle]
   Genes: RER2 [A0A0A8L731_9SACH]

50. cis-prenyltransferase step 15 (arm)
   heptadecaprenyl diphosphate + isopentenyl diphosphate → pmet_r_0295  (lipid particle)
   Genes: RER2 [A0A0A8L731_9SACH] or SRT1 [A0A0A8LCF5_9SACH]

51. cis-prenyltransferase step 15 (No1)
   0.0075075 prot_A0A0A8L731 [cytoplasm] + pmet_r_0295 [lipid particle] → diphosphate [lipid particle] + octadecaprenyl diphosphate [lipid particle]
   Genes: RER2 [A0A0A8L731_9SACH]

52. cis-prenyltransferase step 16 (arm)
   isopentenyl diphosphate + octadecaprenyl diphosphate → pmet_r_0296  (lipid particle)
   Genes: RER2 [A0A0A8L731_9SACH] or SRT1 [A0A0A8LCF5_9SACH]

53. cis-prenyltransferase step 16 (No1)
   0.0075075 prot_A0A0A8L731 [cytoplasm] + pmet_r_0296 [lipid particle] → diphosphate [lipid particle] + nonadecaprenyl diphosphate [lipid particle]
   Genes: RER2 [A0A0A8L731_9SACH]

54. cis-prenyltransferase step 17 (arm)
   isopentenyl diphosphate + nonadecaprenyl diphosphate → pmet_r_0297  (lipid particle)
   Genes: RER2 [A0A0A8L731_9SACH] or SRT1 [A0A0A8LCF5_9SACH]

55. cis-prenyltransferase step 17 (No1)
   0.0075075 prot_A0A0A8L731 [cytoplasm] + pmet_r_0297 [lipid particle] → diphosphate [lipid particle] + icosaprenyl diphosphate [lipid particle]
   Genes: RER2 [A0A0A8L731_9SACH]

56. cis-prenyltransferase step 18 (arm)
   icosaprenyl diphosphate + isopentenyl diphosphate → pmet_r_0298  (lipid particle)
   Genes: RER2 [A0A0A8L731_9SACH] or SRT1 [A0A0A8LCF5_9SACH]

57. cis-prenyltransferase step 18 (No1)
   0.0075075 prot_A0A0A8L731 [cytoplasm] + pmet_r_0298 [lipid particle] → diphosphate [lipid particle] + henicosaprenyl diphosphate [lipid particle]
   Genes: RER2 [A0A0A8L731_9SACH]

58. cis-prenyltransferase step 19 (arm)
   henicosaprenyl diphosphate + isopentenyl diphosphate → pmet_r_0299  (lipid particle)
   Genes: RER2 [A0A0A8L731_9SACH] or SRT1 [A0A0A8LCF5_9SACH]

59. cis-prenyltransferase step 19 (No1)
   0.0075075 prot_A0A0A8L731 [cytoplasm] + pmet_r_0299 [lipid particle] → diphosphate [lipid particle] + docosaprenyl diphosphate [lipid particle]
   Genes: RER2 [A0A0A8L731_9SACH]

60. cis-prenyltransferase step 19 (No2)
   0.0075075 prot_A0A0A8LCF5 [cytoplasm] + pmet_r_0299 [lipid particle] → diphosphate [lipid particle] + docosaprenyl diphosphate [lipid particle]
   Genes: SRT1 [A0A0A8LCF5_9SACH]

61. cis-prenyltransferase step 18 (No2)
   0.0075075 prot_A0A0A8LCF5 [cytoplasm] + pmet_r_0298 [lipid particle] → diphosphate [lipid particle] + henicosaprenyl diphosphate [lipid particle]
   Genes: SRT1 [A0A0A8LCF5_9SACH]

62. cis-prenyltransferase step 17 (No2)
   0.0075075 prot_A0A0A8LCF5 [cytoplasm] + pmet_r_0297 [lipid particle] → diphosphate [lipid particle] + icosaprenyl diphosphate [lipid particle]
   Genes: SRT1 [A0A0A8LCF5_9SACH]

63. cis-prenyltransferase step 16 (No2)
   0.0075075 prot_A0A0A8LCF5 [cytoplasm] + pmet_r_0296 [lipid particle] → diphosphate [lipid particle] + nonadecaprenyl diphosphate [lipid particle]
   Genes: SRT1 [A0A0A8LCF5_9SACH]

64. cis-prenyltransferase step 15 (reversible) (arm)
   diphosphate + octadecaprenyl diphosphate → pmet_r_0295_REV  (lipid particle)
   Genes: RER2 [A0A0A8L731_9SACH] or SRT1 [A0A0A8LCF5_9SACH]

65. cis-prenyltransferase step 15 (reversible) (No1)
   8.4175e-05 prot_A0A0A8L731 [cytoplasm] + pmet_r_0295_REV [lipid particle] → heptadecaprenyl diphosphate [lipid particle] + isopentenyl diphosphate [lipid particle]
   Genes: RER2 [A0A0A8L731_9SACH]

66. cis-prenyltransferase step 14 (reversible) (arm)
   diphosphate + heptadecaprenyl diphosphate → pmet_r_0294_REV  (lipid particle)
   Genes: RER2 [A0A0A8L731_9SACH] or SRT1 [A0A0A8LCF5_9SACH]

67. cis-prenyltransferase step 14 (reversible) (No1)
   8.4175e-05 prot_A0A0A8L731 [cytoplasm] + pmet_r_0294_REV [lipid particle] → hexadecaprenyl diphosphate [lipid particle] + isopentenyl diphosphate [lipid particle]
   Genes: RER2 [A0A0A8L731_9SACH]

68. cis-prenyltransferase step 14 (reversible) (No2)
   8.4175e-05 prot_A0A0A8LCF5 [cytoplasm] + pmet_r_0294_REV [lipid particle] → hexadecaprenyl diphosphate [lipid particle] + isopentenyl diphosphate [lipid particle]
   Genes: SRT1 [A0A0A8LCF5_9SACH]

69. cis-prenyltransferase step 15 (reversible) (No2)
   8.4175e-05 prot_A0A0A8LCF5 [cytoplasm] + pmet_r_0295_REV [lipid particle] → heptadecaprenyl diphosphate [lipid particle] + isopentenyl diphosphate [lipid particle]
   Genes: SRT1 [A0A0A8LCF5_9SACH]

70. cis-prenyltransferase step 15 (No2)
   0.0075075 prot_A0A0A8LCF5 [cytoplasm] + pmet_r_0295 [lipid particle] → diphosphate [lipid particle] + octadecaprenyl diphosphate [lipid particle]
   Genes: SRT1 [A0A0A8LCF5_9SACH]

71. cis-prenyltransferase step 14 (No2)
   0.0075075 prot_A0A0A8LCF5 [cytoplasm] + pmet_r_0294 [lipid particle] → diphosphate [lipid particle] + heptadecaprenyl diphosphate [lipid particle]
   Genes: SRT1 [A0A0A8LCF5_9SACH]

72. cis-prenyltransferase step 13 (No2)
   0.0075075 prot_A0A0A8LCF5 [cytoplasm] + pmet_r_0293 [lipid particle] → diphosphate [lipid particle] + hexadecaprenyl diphosphate [lipid particle]
   Genes: SRT1 [A0A0A8LCF5_9SACH]

73. cis-prenyltransferase step 12 (No2)
   0.0075075 prot_A0A0A8LCF5 [cytoplasm] + pmet_r_0292 [lipid particle] → diphosphate [lipid particle] + pentadecaprenyl diphosphate [lipid particle]
   Genes: SRT1 [A0A0A8LCF5_9SACH]

74. cis-prenyltransferase step 11 (No2)
   0.0075075 prot_A0A0A8LCF5 [cytoplasm] + pmet_r_0291 [lipid particle] → diphosphate [lipid particle] + tetradecaprenyl diphosphate [lipid particle]
   Genes: SRT1 [A0A0A8LCF5_9SACH]

75. cis-prenyltransferase step 10 (No2)
   0.0075075 prot_A0A0A8LCF5 [cytoplasm] + pmet_r_0290 [lipid particle] → diphosphate [lipid particle] + tridecaprenyl diphosphate [lipid particle]
   Genes: SRT1 [A0A0A8LCF5_9SACH]

76. cis-prenyltransferase step 09 (No2)
   0.0075075 prot_A0A0A8LCF5 [cytoplasm] + pmet_r_0289 [lipid particle] → diphosphate [lipid particle] + dodecaprenyl diphosphate [lipid particle]
   Genes: SRT1 [A0A0A8LCF5_9SACH]

77. cis-prenyltransferase step 08 (No2)
   0.0075075 prot_A0A0A8LCF5 [cytoplasm] + pmet_r_0288 [lipid particle] → diphosphate [lipid particle] + undecaprenyl diphosphate [lipid particle]
   Genes: SRT1 [A0A0A8LCF5_9SACH]

78. cis-prenyltransferase step 07 (No2)
   0.0075075 prot_A0A0A8LCF5 [cytoplasm] + pmet_r_0287 [lipid particle] → decaprenyl diphosphate [lipid particle] + diphosphate [lipid particle]
   Genes: SRT1 [A0A0A8LCF5_9SACH]

79. cis-prenyltransferase step 06 (No2)
   0.0075075 prot_A0A0A8LCF5 [cytoplasm] + pmet_r_0286 [lipid particle] → diphosphate [lipid particle] + nonaprenyl diphosphate [lipid particle]
   Genes: SRT1 [A0A0A8LCF5_9SACH]

80. cis-prenyltransferase step 05 (No2)
   0.0075075 prot_A0A0A8LCF5 [cytoplasm] + pmet_r_0285 [lipid particle] → diphosphate [lipid particle] + octaprenyl diphosphate [lipid particle]
   Genes: SRT1 [A0A0A8LCF5_9SACH]

81. cis-prenyltransferase step 04 (No2)
   0.0075075 prot_A0A0A8LCF5 [cytoplasm] + pmet_r_0284 [lipid particle] → diphosphate [lipid particle] + heptaprenyl diphosphate [lipid particle]
   Genes: SRT1 [A0A0A8LCF5_9SACH]

82. cis-prenyltransferase step 03 (No2)
   0.0075075 prot_A0A0A8LCF5 [cytoplasm] + pmet_r_0283 [lipid particle] → diphosphate [lipid particle] + hexaprenyl diphosphate [lipid particle]
   Genes: SRT1 [A0A0A8LCF5_9SACH]

83. cis-prenyltransferase step 02 (No2)
   0.00081699 prot_A0A0A8LCF5 [cytoplasm] + pmet_r_0282 [lipid particle] → diphosphate [lipid particle] + pentaprenyl diphosphate [lipid particle]
   Genes: SRT1 [A0A0A8LCF5_9SACH]

84. cis-prenyltransferase step 01 (No2)
   pmet_r_0281 [lipid particle] + 8.4175e-05 prot_A0A0A8LCF5 [cytoplasm] → diphosphate [lipid particle] + geranylgeranyl diphosphate [lipid particle]
   Genes: SRT1 [A0A0A8LCF5_9SACH]